Cardiolipin Biosynthesis CL(i-13:0/a-13:0/i-13:0/i-18:0) (SMP0055401, PW056318)

Organism: Homo sapiens
Category: Disease

Description
Cardiolipin (CL) is an important component of the inner mitochondrial membrane where it constitutes about 20% of the total lipid composition. It is essential for the optimal function of numerous enzymes that are involved in mitochondrial energy metabolism. (Wikipedia) Cardiolipin biosynthesis occurs mainly in the mitochondria, but there also exists an alternative synthesis route for CDP-diacylglycerol that takes place in the endoplasmic reticulum. This second route may supplement this pathway. All membrane-localized enzymes are coloured dark green in the image. First, dihydroxyacetone phosphate (or glycerone phosphate) from glycolysis is used by the cytosolic enzyme glycerol-3-phosphate dehydrogenase [NAD(+)] to synthesize sn-glycerol 3-phosphate. Second, the mitochondrial outer membrane enzyme glycerol-3-phosphate acyltransferase esterifies an acyl-group to the sn-1 position of sn-glycerol 3-phosphate to form 1-acyl-sn-glycerol 3-phosphate (lysophosphatidic acid or LPA). Third, the enzyme 1-acyl-sn-glycerol-3-phosphate acyltransferase converts LPA into phosphatidic acid (PA or 1,2-diacyl-sn-glycerol 3-phosphate) by esterifying an acyl-group to the sn-2 position of the glycerol backbone. PA is then transferred to the inner mitochondrial membrane to continue cardiolipin synthesis. Fourth, magnesium-dependent phosphatidate cytidylyltransferase catalyzes the conversion of PA into CDP-diacylglycerol. Fifth, CDP-diacylglycerol--glycerol-3-phosphate 3-phosphatidyltransferase synthesizes phosphatidylglycerophosphate (PGP). Sixth, phosphatidylglycerophosphatase and protein-tyrosine phosphatase dephosphorylates PGP to form phosphatidylglycerol (PG). Last, cardiolipin synthase catalyzes the synthesis of cardiolipin by transferring a phosphatidyl group from a second CDP-diacylglycerol to PG. It requires a divalent metal cation cofactor. Newly synthesized cardiolipins undergo remodeling, a process carried out by the enzyme tafazzin. A mutated tafazzin gene disrupts this post-synthetic remodeling and causes Barth syndrome (BTHS), an X-linked human disease (PMID: 16973164). BTHS patients seem to lack acyl specificity and consequently, many potential cardiolipin species can exist (PMID: 16226238).

Proteins
Phosphatidate cytidylyltransferase 2 (CDS2, O95674); Cardiolipin synthase (CRLS1, Q9UJA2); CDP-diacylglycerol--glycerol-3-phosphate 3-phosphatidyltransferase, mitochondrial (PGS1, Q32NB8); Glycerol-3-phosphate acyltransferase 1, mitochondrial (GPAM, Q9HCL2); Glycerol-3-phosphate dehydrogenase [NAD(+)], cytoplasmic (GPD1, P21695); Phosphatidylglycerophosphatase and protein-tyrosine phosphatase 1 (PTPMT1, Q8WUK0); 1-acyl-sn-glycerol-3-phosphate acyltransferase epsilon (AGPAT5, Q9NUQ2)

Metabolites
Anteisotridecanoyl-CoA; CDP-DG(i-13:0/a-13:0); CDP-DG(i-13:0/i-18:0); CL(i-13:0/a-13:0/i-13:0/i-18:0); Coenzyme A; Cytidine monophosphate; Cytidine triphosphate; Dihydroxyacetone phosphate; Glycerol 3-phosphate; Hydrogen Ion; Isotridecanoyl-CoA; LPA(i-13:0/0:0); NAD; NADH; PA(i-13:0/a-13:0); PG(i-13:0/a-13:0); PGP(i-13:0/a-13:0); Phosphate; Pyrophosphate; Water

Steps
1. NADH + Dihydroxyacetone phosphate + Hydrogen Ion => NAD + Glycerol 3-phosphate; enzyme: Glycerol-3-phosphate dehydrogenase [NAD(+)], cytoplasmic (GPD1)
2. Isotridecanoyl-CoA + Glycerol 3-phosphate => Coenzyme A + LPA(i-13:0/0:0); enzyme: Glycerol-3-phosphate acyltransferase 1, mitochondrial (GPAM)
3. Anteisotridecanoyl-CoA + LPA(i-13:0/0:0) => Coenzyme A + PA(i-13:0/a-13:0); enzyme: 1-acyl-sn-glycerol-3-phosphate acyltransferase epsilon (AGPAT5)
4. Cytidine triphosphate + PA(i-13:0/a-13:0) => CDP-DG(i-13:0/a-13:0) + Pyrophosphate; enzyme: Phosphatidate cytidylyltransferase 2 (CDS2); EC 2.7.7.41
5. CDP-DG(i-13:0/a-13:0) + Glycerol 3-phosphate => Cytidine monophosphate + PGP(i-13:0/a-13:0); enzyme: CDP-diacylglycerol--glycerol-3-phosphate 3-phosphatidyltransferase, mitochondrial (PGS1); EC 2.7.8.5
6. PGP(i-13:0/a-13:0) + Water => PG(i-13:0/a-13:0) + Phosphate; enzyme: Phosphatidylglycerophosphatase and protein-tyrosine phosphatase 1 (PTPMT1)
7. CDP-DG(i-13:0/i-18:0) + PG(i-13:0/a-13:0) => Cytidine monophosphate + CL(i-13:0/a-13:0/i-13:0/i-18:0); enzyme: Cardiolipin synthase (CRLS1)

Linked pathways
Glycolysis via Dihydroxyacetone phosphate

References
PMID 16678169, PMID 21173190, PMID 22409430, PMID 18238778, PMID 16460752, PMID 24549054, PMID 7772607, PMID 14702039, PMID 17974005